L_lactis_3A (DriesClose/Validation-PaRMMoSaHN): reductive acetyl coenzyme A pathway I (homoacetogenic bacteria)
Organism: an organism or community that the file does not name
3 reactions and 2 genes.

1. Formate:tetrahydrofolate ligase (ADP-forming), EC 6.3.4.3
   ATP + Formate + Tetrahydrofolate => Phosphate + ADP + 10-Formyltetrahydrofolate  (cytosol)
   Genes: EABAIN_05345

2. 5,10-Methenyltetrahydrofolate 5-hydrolase(decyclizing), EC 3.5.4.9
   H2O + 5-10-Methenyltetrahydrofolate <=> H+ + 10-Formyltetrahydrofolate  (cytosol)
   Genes: EABAIN_04590

3. 5,10-methylenetetrahydrofolate:NADP+ oxidoreductase, EC 1.5.1.5
   NADP + 5-10-Methylenetetrahydrofolate <=> NADPH + 5-10-Methenyltetrahydrofolate  (cytosol)
   Genes: EABAIN_04590

Genes: EABAIN_05345, EABAIN_04590